AGORA2 Clostridium botulinum E3 str Alaska E43: Histidine metabolism
Organism: Clostridium botulinum E3 str Alaska E43
15 reactions and 18 genes.

1. ATP phosphoribosyltransferase (ATPPRT), EC 2.4.2.17
   ATP + 5-Phospho-alpha-D-ribose 1-diphosphate -> Diphosphate + 1-(5-Phosphoribosyl)-ATP  (cytosol)
   Genes: 508767.5.2547_1.peg or 508767.5.2548_2.peg

2. phosphoribosyl-ATP pyrophosphatase (PRATPP), EC 3.6.1.31
   H2O + 1-(5-Phosphoribosyl)-ATP -> H+ + Diphosphate + 1-(5-Phosphoribosyl)-AMP  (cytosol)
   Genes: 508767.5.2539_5_4.peg

3. phosphoribosyl-AMP cyclohydrolase (PRAMPC), EC 3.5.4.19
   H2O + 1-(5-Phosphoribosyl)-AMP -> 1-(5-Phosphoribosyl)-5-[(5-phosphoribosylamino)methylideneamino]imidazole-4-carboxamide  (cytosol)
   Genes: 508767.5.2539_5_4.peg or 508767.5.2540_5.peg

4. 1-(5-phosphoribosyl)-5-[(5-phosphoribosylamino)methylideneamino)imidazole-4-carboxamide isomerase (PRMICI), EC 5.3.1.16
   1-(5-Phosphoribosyl)-5-[(5-phosphoribosylamino)methylideneamino]imidazole-4-carboxamide <-> 5-[(5-phospho-1-deoxyribulos-1-ylamino)methylideneamino]-1-(5-phosphoribosyl)imidazole-4-carboxamide  (cytosol)
   Genes: 508767.5.2542_6.peg

5. Imidazole-glycerol-3-phosphate synthase (IG3PS), EC 2.4.2.-
   L-glutamine + 5-[(5-phospho-1-deoxyribulos-1-ylamino)methylideneamino]-1-(5-phosphoribosyl)imidazole-4-carboxamide -> 5-Amino-1-(5-Phospho-D-ribosyl)imidazole-4-carboxamide + D-erythro-1-(Imidazol-4-yl)glycerol 3-phosphate + L-glutamate + H+  (cytosol)
   Genes: 508767.5.2543_7.peg

6. imidazoleglycerol-phosphate dehydratase (IGPDH), EC 4.2.1.19
   D-erythro-1-(Imidazol-4-yl)glycerol 3-phosphate -> H2O + 3-(Imidazol-4-yl)-2-oxopropyl phosphate  (cytosol)
   Genes: 508767.5.2544_8.peg

7. Histidinol-phosphate aminotransferase (EC 2.6.1.9) (HSTPTr)
   2-Oxoglutarate + L-Histidinol phosphate <-> L-glutamate + 3-(Imidazol-4-yl)-2-oxopropyl phosphate  (cytosol)
   Genes: 508767.5.2545_9.peg

8. formimidoylglutamase (FGLU), EC 3.5.3.8
   N-Formimidoyl-L-glutamate + H2O + H+ -> Formamide + L-glutamate  (cytosol)
   Genes: CLH_RS05040

9. histidinol-phosphatase (HISTP), EC 3.1.3.15
   H2O + L-Histidinol phosphate -> L-Histidinol + phosphate  (cytosol)
   Genes: 508767.5.2538_11.peg or 508767.5.2864_11.peg

10. histidinol dehydrogenase (HISTD), EC 1.1.1.23
   H2O + L-Histidinol + 2 NAD+ -> 3 H+ + L-histidine + 2 NADH  (cytosol)
   Genes: 508767.5.2546_15.peg

11. L-histidinol:NAD+ oxidoreductase (HISTDOX)
   L-Histidinol + NAD+ <-> H+ + L-Histidinal + NADH  (cytosol)
   Genes: (WP_012450764.1 or CLH_RS12665) or (CLH_RS12665 or WP_012450764.1)

12. L-histidinal:NAD+ oxidoreductase (HISTLOX)
   H2O + L-Histidinal + NAD+ -> 2 H+ + L-histidine + NADH  (cytosol)
   Genes: (CLH_RS12665 or WP_012450764.1) or (CLH_RS12665 or WP_012450764.1)

13. Imidazole Acetaldeyde Dehydrogenase (IMACTD), EC 1.2.1.3
   H2O + imidazole-4-acetaldehyde + NAD+ -> 2 H+ + imidazol-4-ylacetate + NADH  (cytosol)
   Genes: WP_012449661.1 or WP_012451752.1 or CLH_RS07355

14. iad[c] amidohydrolase (INHINDH), EC 3.5.1.4
   H2O + Indole-3-acetamide -> indole-3-acetate + Ammonium  (cytosol)

15. N-Formyl-L-aspartate amidohydrolase (NFASPAH)
   H2O + N-Formyl-L-aspartate <-> L-aspartate + Formate  (cytosol)
   Genes: CLH_RS07335

Genes: 508767.5.2547_1.peg, 508767.5.2548_2.peg, CLH_RS05040, 508767.5.2546_15.peg, WP_012450764.1, CLH_RS12665, 508767.5.2538_11.peg, 508767.5.2864_11.peg, 508767.5.2545_9.peg, 508767.5.2543_7.peg, 508767.5.2544_8.peg, WP_012449661.1, WP_012451752.1, CLH_RS07355, CLH_RS07335, 508767.5.2539_5_4.peg, 508767.5.2540_5.peg, 508767.5.2542_6.peg